Cationic antimicrobial peptide (CAMP) resistance - Listeria monocytogenes WSLC1042 (serotype 4b)
KEGG pathway lmox01503
Organism: Listeria monocytogenes WSLC1042 (serotype 4b) (Prokaryotes > Bacteria > Bacilli > Listeria)
Projected from a reference pathway through KEGG orthologs, so not all of it need apply to this organism.
Class: Human Diseases > Drug resistance: antimicrobial

Cationic antimicrobial peptides (CAMPs) play an important role in host defense against microbial infection and are key components of the innate immune response. These are found among all classes of life ranging from prokaryotes to humans. In addition to the natural peptides, thousands of synthetic variants have been produced. CAMPs weaken the integrity of the bacterial inner and outer membranes and subsequently kill bacterial cells. On the other hand, bacteria have developed a number of mechanisms against CAMPs. These resistance mechanisms include decreased affinity to CAMPs by substitution of anionic cell surface constituents with cationic molecules; biosynthesis and crosslinking of cell envelope components; external trapping mechanisms that bind or neutralize the CAMPs by direct secretion of proteins, or the release of CAMPs binding molecules from the host cell surface; membrane efflux pumps; and production of peptidases.

Interactions and regulation (reference wiring, genes placed by orthology):
Key: -> activation, -| inhibition, => induced expression, =| repressed expression, --- binding, -+- dissociation, ..> indirect effect, -/- lost interaction, ... state change.
AX24_02235 [dltD] --- AX24_02245 [dltB]
AX24_02240 [dltC] --- D-Alanine

Genes:
AX24_13260: N-acetylmuramoyl-L-alanine amidase [K01448; EC 3.5.1.28]
AX24_05110: N-acetylmuramoyl-L-alanine amidase [K01448; EC 3.5.1.28]
AX24_14235: serine protease [K04771; EC 3.4.21.107]
AX24_02250: alanine-phosphoribitol ligase [K03367; EC 6.1.1.13]
AX24_02245: alanine transporter [K03739]
AX24_02240: cytochrome C552 [K14188; EC 6.1.1.13]
AX24_02235: DltD [K03740]
AX24_06175: lysyl-tRNA synthetase [K14205; EC 2.3.2.3]
